Glyoxylate and dicarboxylate metabolism in Salmonella enterica subsp enterica serovar Newport str SL254
Subsystem of AGORA2 Salmonella enterica subsp enterica serovar Newport str SL254, a genome-scale metabolic model of Salmonella enterica subsp enterica serovar Newport str SL254, version 2.01. It holds 13 reactions and 36 genes.

reaction | equation | compartment | EC | gene rule | PMID
2-Hydroxy-3-oxoadipate glyoxylate-lyase (carboxylating) | 2-Hydroxy-3-oxoadipate + CO2 ⇌ 2-Oxoglutarate + glyoxylate + H+ | cytosol | - | MB33_RS06875 | -
glyoxalate carboligase | 2 glyoxylate + H+ → 2-Hydroxy-3-oxopropanoate + CO2 | cytosol | 4.1.1.47 | MB33_RS15500 or WP_001096868.1 | -
hydroxypyruvate isomerase | 3-hydroxypyruvate ⇌ 2-Hydroxy-3-oxopropanoate | cytosol | 5.3.1.22 | MB33_RS15495 or MB33_RS04225 or WP_000943591.1 or WP_001136888.1 | -
tartronate semialdehyde reductase irreversible | 2-Hydroxy-3-oxopropanoate + H+ + NADH → D-glycerate + NAD+ | cytosol | - | (WP_000178106.1 or WP_000765815.1 or MB33_RS02470 or MB33_RS15490) or (MB33_RS02470 or WP_000765815.1 or WP_000178106.1 or MB33_RS15490) | -
Glycerate Kinase | ATP + D-glycerate → D-Glycerate 2-phosphate + ADP + H+ | cytosol | 2.7.1.165, 2.7.1.31 | MB33_RS06225 or MB33_RS11240 | -
tartronate semialdehyde reductase, NADP | 2-Hydroxy-3-oxopropanoate + H+ + NADPH ⇌ D-glycerate + NADP+ | cytosol | 1.1.1.60 | (MB33_RS15490 or WP_000178106.1 or WP_000765815.1 or MB33_RS02470) or (MB33_RS15490 or WP_000765815.1 or WP_000178106.1 or MB33_RS02470) | -
Glyoxylate Oxidase | glyoxylate + H2O + NAD+ → 2 H+ + NADH + oxalate(2-) | cytosol | - | WP_000153505.1 or WP_000183994.1 or WP_001097680.1 or MB33_RS03070 | -
Glyoxylate synthase, reversible | CoA + H+ + L-malate ⇌ Acetyl-CoA + glyoxylate + H2O | cytosol | 2.3.3.9 | 423368.8.4494_44.peg | -
formamidase | Formamide + H2O → Formate + Ammonium | cytosol | 3.5.1.49 | - | -
Formate Dehydrogenase | Formate + NAD+ → CO2 + NADH | cytosol | 1.2.1.2 | MB33_RS10650 or (MB33_RS10635 or MB33_RS10640) or MB33_RS10645 or (MB33_RS01030 or MB33_RS01035) or MB33_RS01020 or MB33_RS01025 or MB33_RS01040 | -
lacaldehyde reductase (S-propane-1,2-diol forming) | H+ + (S)-lactaldehyde + NADH ⇌ (S)-propane-1,2-diol + NAD+ | cytosol | 1.1.1.77 | (WP_000009249.1 or MB33_RS03905 or WP_000013570.1) or (WP_000009249.1 or WP_000013570.1 or MB33_RS03905) | -
Phosphoglycolate Phosphatase | 2-phosphonatoglycolate(3-) + H2O → glycolate + phosphate | cytosol | 3.1.3.18 | WP_000359649.1 or MB33_RS20710 | -
L(+)-tartrate dehydratase | L-tartrate → H2O + Oxaloacetate | cytosol | 4.2.1.32 | MB33_RS01965 or (MB33_RS01960 or MB33_RS22965 or MB33_RS14280) | -

Genes: MB33_RS06875, MB33_RS10650, MB33_RS10635, MB33_RS10640, MB33_RS10645, MB33_RS01030, MB33_RS01035, MB33_RS01020, MB33_RS01025, MB33_RS01040, MB33_RS15500, WP_001096868.1, WP_000153505.1, WP_000183994.1, WP_001097680.1, MB33_RS03070, 423368.8.4494_44.peg, MB33_RS06225, MB33_RS11240, MB33_RS15495, MB33_RS04225, WP_000943591.1, WP_001136888.1, WP_000009249.1, MB33_RS03905, WP_000013570.1, WP_000359649.1, MB33_RS20710, MB33_RS01965, MB33_RS01960, MB33_RS22965, MB33_RS14280, WP_000178106.1, WP_000765815.1, MB33_RS02470, MB33_RS15490